One subsystem of AGORA2 Enterococcus faecalis B2202, a genome-scale metabolic model of Enterococcus faecalis B2202, version 2.01: 180 reactions and 127 genes.

1. Demand for ATP, Cytosolic
   ATP + H2O → ADP + H+ + phosphate  (cytosol)
   MetaNetX MNXR892

2. DNA replication
   → DNA replication  (cytosol)
   Genes: unknown gene and SOA_RS19735 and SOA_RS09855 and SOA_RS04260 and SOA_RS04280 and SOA_RS19870 and SOA_RS12680 and SOA_RS12235 and unknown gene and SOA_RS12320 and SOA_RS17780 and SOA_RS17690 and SOA_RS04275 and SOA_RS08325 and SOA_RS12375 and (SOA_RS11055 or SOA_RS15135 or SOA_RS09065) and (SOA_RS07250 or SOA_RS21290 or SOA_RS04290 or SOA_RS05420 or SOA_RS05805 or SOA_RS05725 or SOA_RS07200 or SOA_RS05915) and SOA_RS12315 and SOA_RS16400 and SOA_RS12685 and SOA_RS08330 and SOA_RS12840 and SOA_RS04255

3. Protein biosynthesis
   → Protein biosynthesis  (cytosol)
   Genes: (SOA_RS17315 or SOA_RS15615) and SOA_RS09490 and SOA_RS05050 and SOA_RS14345 and SOA_RS10540 and SOA_RS05035 and SOA_RS05300 and (SOA_RS07675 or SOA_RS09875 or SOA_RS07455) and SOA_RS16515 and SOA_RS04460 and SOA_RS08350 and SOA_RS18155 and SOA_RS19610 and SOA_RS11555 and SOA_RS09220 and SOA_RS05055 and SOA_RS08345 and (SOA_RS18145 or SOA_RS07685 or SOA_RS17550 or SOA_RS20215) and SOA_RS05085 and SOA_RS20340 and SOA_RS04295 and SOA_RS19860 and SOA_RS05040 and SOA_RS05275 and SOA_RS05125 and SOA_RS10265 and SOA_RS04970 and SOA_RS04285 and SOA_RS05075 and SOA_RS17480 and SOA_RS05060 and SOA_RS16055 and SOA_RS10270 and SOA_RS08340 and SOA_RS09295 and SOA_RS16180 and SOA_RS05000 and SOA_RS14350 and SOA_RS05030 and SOA_RS08695 and unknown gene and SOA_RS05065 and SOA_RS09480 and SOA_RS16385 and SOA_RS05025 and SOA_RS18520 and SOA_RS04305 and SOA_RS16215 and SOA_RS17485 and SOA_RS05005 and SOA_RS16210 and SOA_RS05095 and SOA_RS09650 and SOA_RS16255 and SOA_RS19585 and SOA_RS13060 and SOA_RS04975 and SOA_RS05090 and SOA_RS09225 and SOA_RS17490 and SOA_RS05130 and SOA_RS20335 and SOA_RS04250 and SOA_RS19825 and SOA_RS05140 and SOA_RS05045 and SOA_RS04450 and (SOA_RS13270 or SOA_RS07890) and SOA_RS05010 and SOA_RS05020 and SOA_RS05015 and SOA_RS14010 and SOA_RS05100 and SOA_RS05120 and (SOA_RS05070 or SOA_RS07670 or SOA_RS20210) and SOA_RS05080 and (SOA_RS04035 or SOA_RS04705)

4. RNA transcription
   → RNA transcription  (cytosol)
   Genes: SOA_RS19740 and SOA_RS20370 and SOA_RS10645 and SOA_RS05135 and SOA_RS12240 and SOA_RS12410 and SOA_RS20365 and SOA_RS10650 and SOA_RS14015 and SOA_RS04245 and unknown genes and SOA_RS11005

Boundary reactions, cytosol, leaves the system: 2-(Hydroxymethyl)phenol; 4-Hydroxy-benzyl alcohol; 5-deoxyribose; 5-Methylthio-D-ribose; glycolaldehyde; Hydroquinone; Sodium; teichuronic acid (GlcA + GalNac, 45 repeating unit).

Boundary reactions, cytosol, both ways: 4,5-dihydroxy-2,3-pentanedione; Produced biomass; Peptidoglycan polymer (n-1 subunits).

Boundary reactions, extracellular space, both ways: 1,5-Diaminopentane; 2-Oxobutanoate; L-dopa; 4-Aminobenzoate; 4-Amino-5-hydroxymethyl-2-methylpyrimidine; 5-Fluorouracil; 5-Methyltetrahydrofolate; 7-Aminoclonazepam; Acetate; Acetaldehyde; N-acetyl-D-glucosamine; (R)-Acetoin; Adenine; Adenosine; Adenosylcobalamin; L-alanine; L-alanyl-L-aspartate; L-alanyl-L-glutamine; L-alanyl-L-glutamate; L-alanylglycine; L-alanyl-L-histidine; L-alanyl-L-leucine; L-alanyl-L-threonine; Allantoin; 7-Amino Nitrozepam; L-arabinose; Arbutin; L-arginine; Arsenobetaine; L-asparagine; L-aspartate; Biotin; calcium(2+); Cob(I)alamin; Cob(II)alamin; Cadmium; cellobiose; L-cysteinylglycine; Chloramphenicol; Choline; Choline sulfate; Citrate; Chloride; Carbon dioxide; Co2+; L-Carnitine; cytosine; crotonobetaine; Cu2+; L-cysteine; Clonazepam; Gemcitabine; 2,2-Difluorodeoxyuridine; Dopamine; 2-deoxy-D-ribose; Ethanolamine; Ethanol; 5-Fluorocytosine; Fe2+; Fe3+; Ferrichrome; Folate; Formate; D-Fructose; D-Galactose; galactitol; D-Glucosamine; gamma-butyrobetaine; D-glucose; D-gluconate; L-glutamine; L-glutamate; Glycine; Glycyl-L-asparagine; Glycyl-L-aspartate; glycine betaine; Glycerol; Gly-Cys; Glycyl-L-glutamine; Glycyl-L-glutamate; Glycylleucine; Glycyl-L-methionine; Glycylphenylalanine; Glycylproline; Glycyl-L-tyrosine; Guanine; proton; Water; Hydrogen sulfide; Hg2+; L-histidine; Hypoxanthine; L-isoleucine; potassium; Kestose (2 fru, 1 glc inulin-type fructo-oligosaccharide); Kestopentaose (4 fru, 1 glc inulin-type fructo-oligosaccharide); Kestotetraose (3 fru, 1 glc inulin-type fructo-oligosaccharide); L-lactate; Lactulose; Lactose; L-leucine; L-lysine; L-malate; Maltose; Maltohexaose; maltotriose; D-Mannose; D-Methionine; L-methionine; L-methionyl-L-alanine; L-methionine-R-sulfoxide; L-Methionine Sulfoxide; magnesium; Mn2+; D-Mannitol; Menaquinone 7; Menaquinone 8; Sodium; Nicotinate; Nitrosochloramphenicol; Ammonium; NMN; Nitrite; Nitrate; Nitrazepam, Benzalin, Neozepam; O2; Ornithine; Lead; L-phenylalanine; Protoheme; hydrogenphosphate; (R)-Pantothenate; Diphosphate; L-proline; Putrescine; Pyridoxamine; Pyridoxal; Pyridoxine; Pyruvate; Ubiquinone-8; R406; R788 (Fostamatinib); D-ribose; Riboflavin; Salicin; D-glucitol; L-serine; sulfate; Spermidine; Succinate.

Boundary reactions, extracellular space, both ways: Sucrose; 5,6,7,8-Tetrahydrofolate; Thiamin; L-threonine; trimethylamine; Trimethylamine N-oxide; Trehalose; L-tryptophan; Tyramine; L-tyrosine; uracil; Urea; L-valine; Xanthine; Zinc.

Genes: SOA_RS19735, SOA_RS09855, SOA_RS04260, SOA_RS04280, SOA_RS19870, SOA_RS12680, SOA_RS12235, SOA_RS12320, SOA_RS17780, SOA_RS17690, SOA_RS04275, SOA_RS08325, SOA_RS12375, SOA_RS11055, SOA_RS15135, SOA_RS09065, SOA_RS07250, SOA_RS21290, SOA_RS04290, SOA_RS05420, SOA_RS05805, SOA_RS05725, SOA_RS07200, SOA_RS05915, SOA_RS12315, SOA_RS16400, SOA_RS12685, SOA_RS08330, SOA_RS12840, SOA_RS04255, SOA_RS17315, SOA_RS15615, SOA_RS09490, SOA_RS05050, SOA_RS14345, SOA_RS10540, SOA_RS05035, SOA_RS05300, SOA_RS07675, SOA_RS09875, SOA_RS07455, SOA_RS16515, SOA_RS04460, SOA_RS08350, SOA_RS18155, SOA_RS19610, SOA_RS11555, SOA_RS09220, SOA_RS05055, SOA_RS08345, SOA_RS18145, SOA_RS07685, SOA_RS17550, SOA_RS20215, SOA_RS05085, SOA_RS20340, SOA_RS04295, SOA_RS19860, SOA_RS05040, SOA_RS05275, SOA_RS05125, SOA_RS10265, SOA_RS04970, SOA_RS04285, SOA_RS05075, SOA_RS17480, SOA_RS05060, SOA_RS16055, SOA_RS10270, SOA_RS08340, SOA_RS09295, SOA_RS16180, SOA_RS05000, SOA_RS14350, SOA_RS05030, SOA_RS08695, SOA_RS05065, SOA_RS09480, SOA_RS16385, SOA_RS05025, SOA_RS18520, SOA_RS04305, SOA_RS16215, SOA_RS17485, SOA_RS05005, SOA_RS16210, SOA_RS05095, SOA_RS09650, SOA_RS16255, SOA_RS19585, SOA_RS13060, SOA_RS04975, SOA_RS05090, SOA_RS09225, SOA_RS17490, SOA_RS05130, SOA_RS20335, SOA_RS04250, SOA_RS19825, SOA_RS05140, SOA_RS05045, SOA_RS04450, SOA_RS13270, SOA_RS07890, SOA_RS05010, SOA_RS05020, SOA_RS05015, SOA_RS14010, SOA_RS05100, SOA_RS05120, SOA_RS05070, SOA_RS07670, SOA_RS20210, SOA_RS05080, SOA_RS04035, SOA_RS04705, SOA_RS19740, SOA_RS20370, SOA_RS10645, SOA_RS05135, SOA_RS12240, SOA_RS12410, SOA_RS20365, SOA_RS10650, SOA_RS14015, SOA_RS04245, SOA_RS11005

Subsystem: Exchange/demand reaction